One subsystem of Path2Models BMID000000142046, a genome-scale metabolic model of Desulfosporosinus orientis (strain ATCC 19365 / DSM 765 / NCIMB 8382 / VKM B-1628): 19 reactions and 87 genes.
The model assigns no subsystems; reactions are grouped by the KEGG pathway of their KEGG reaction, so a group may be only a fragment of its pathway. Arrows are two-way because the pipeline did not curate directions.

1. (S)-3-Hydroxybutanoyl-CoA hydro-lyase, EC 4.2.1.-, 4.2.1.116, 4.2.1.17, 4.2.1.55
   H2O + crotonoyl-CoA(4-) <-> (S)-3-hydroxybutanoyl-CoA(4-)  (intracellular)
   Genes: Desor_2958 or Desor_0840 or Desor_2979 or Desor_3915 or MetaCyc_GHQZ_753_MONOMER or MetaCyc_GHQZ_837_MONOMER or MetaCyc_GHQZ_844_MONOMER or MetaCyc_GHQZ_863_MONOMER or MetaCyc_GHQZ_1167_MONOMER or MetaCyc_GHQZ_1202_MONOMER or MetaCyc_GHQZ_1220_MONOMER or MetaCyc_GHQZ_1406_MONOMER or MetaCyc_GHQZ_1765_MONOMER or MetaCyc_GHQZ_2048_MONOMER or MetaCyc_GHQZ_2524_MONOMER or MetaCyc_GHQZ_2953_MONOMER or MetaCyc_GHQZ_2969_MONOMER or MetaCyc_GHQZ_2974_MONOMER or MetaCyc_GHQZ_2983_MONOMER or MetaCyc_GHQZ_2986_MONOMER or MetaCyc_GHQZ_3059_MONOMER or MetaCyc_GHQZ_3908_MONOMER or MetaCyc_GHQZ_4195_MONOMER

2. (S)-3-Hydroxybutanoyl-CoA:NAD+ oxidoreductase, EC 1.1.1.157, 1.1.1.211, 1.1.1.35
   H(+) + NADH(2-) + acetoacetyl-CoA(4-) <-> (S)-3-hydroxybutanoyl-CoA(4-) + NAD(+)  (intracellular)
   Genes: Desor_1504 or Desor_0835 or Desor_0842 or Desor_0843 or Desor_0849 or Desor_1181 or Desor_1209 or Desor_1756 or Desor_2354 or Desor_2540 or Desor_2960 or Desor_2978 or Desor_3916

3. (S)-hydroxyhexanoyl-CoA:NAD+ oxidoreductase, EC 1.1.1.211, 1.1.1.35
   H(+) + NADH(2-) + 3-oxohexanoyl-CoA <-> (S)-3-hydroxyhexanoyl-CoA + NAD(+)  (intracellular)
   Genes: Desor_1504

4. (S)-Hydroxyhexanoyl-CoA hydro-lyase, EC 4.2.1.-, 4.2.1.17, 4.2.1.74
   H2O + trans-hex-2-enoyl-CoA <-> (S)-3-hydroxyhexanoyl-CoA  (intracellular)
   Genes: Desor_2958

5. (S)-hydroxyoctanoyl-CoA:NAD+ oxidoreductase, EC 1.1.1.211, 1.1.1.35
   H(+) + NADH(2-) + 3-oxooctanoyl-CoA <-> (S)-3-hydroxyoctanoyl-CoA + NAD(+)  (intracellular)
   Genes: Desor_1504

6. (S)-Hydroxyoctanoyl-CoA hydro-lyase, EC 4.2.1.17, 4.2.1.74
   H2O + trans-oct-2-enoyl-CoA <-> (S)-3-hydroxyoctanoyl-CoA  (intracellular)
   Genes: Desor_2958

7. (S)-hydroxydecanoyl-CoA:NAD+ oxidoreductase, EC 1.1.1.211, 1.1.1.35
   H(+) + NADH(2-) + 3-oxodecanoyl-CoA <-> (S)-3-hydroxydecanoyl-CoA + NAD(+)  (intracellular)
   Genes: Desor_1504

8. (S)-Hydroxydecanoyl-CoA hydro-lyase, EC 4.2.1.17, 4.2.1.74
   H2O + trans-dec-2-enoyl-CoA <-> (S)-3-hydroxydecanoyl-CoA  (intracellular)
   Genes: Desor_2958 or MetaCyc_GHQZ_753_MONOMER or MetaCyc_GHQZ_837_MONOMER or MetaCyc_GHQZ_844_MONOMER or MetaCyc_GHQZ_863_MONOMER or MetaCyc_GHQZ_1167_MONOMER or MetaCyc_GHQZ_1202_MONOMER or MetaCyc_GHQZ_1220_MONOMER or MetaCyc_GHQZ_1406_MONOMER or MetaCyc_GHQZ_1765_MONOMER or MetaCyc_GHQZ_2048_MONOMER or MetaCyc_GHQZ_2524_MONOMER or MetaCyc_GHQZ_2953_MONOMER or MetaCyc_GHQZ_2969_MONOMER or MetaCyc_GHQZ_2974_MONOMER or MetaCyc_GHQZ_2983_MONOMER or MetaCyc_GHQZ_2986_MONOMER or MetaCyc_GHQZ_3059_MONOMER or MetaCyc_GHQZ_3908_MONOMER or MetaCyc_GHQZ_4195_MONOMER

9. (S)-3-hydroxydodecanoyl-CoA:NAD+ oxidoreductase, EC 1.1.1.211, 1.1.1.35
   H(+) + NADH(2-) + 3-oxolauroyl-CoA <-> (S)-3-hydroxylauroyl-CoA + NAD(+)  (intracellular)
   Genes: Desor_1504

10. (S)-3-Hydroxydodecanoyl-CoA hydro-lyase, EC 4.2.1.17, 4.2.1.74
   H2O + trans-dodec-2-enoyl-CoA(4-) <-> (S)-3-hydroxylauroyl-CoA  (intracellular)
   Genes: Desor_2958

11. primary_alcohol:NAD+ oxidoreductase, EC 1.1.1.1, 1.1.1.71
   H(+) + NADH(2-) + aldehyde <-> NAD(+) + a primary alcohol  (intracellular)
   Genes: Desor_1168 or Desor_1291 or Desor_3665 or MetaCyc_GHQZ_1165_MONOMER or MetaCyc_GHQZ_1287_MONOMER or MetaCyc_GHQZ_1816_MONOMER or MetaCyc_GHQZ_2576_MONOMER or MetaCyc_GHQZ_2848_MONOMER or MetaCyc_GHQZ_2964_MONOMER or MetaCyc_GHQZ_3147_MONOMER or MetaCyc_GHQZ_3659_MONOMER or MetaCyc_GHQZ_4089_MONOMER or MetaCyc_GHQZ_4303_MONOMER

12. (S)-3-Hydroxytetradecanoyl-CoA:NAD+ oxidoreductase, EC 1.1.1.211, 1.1.1.35
   H(+) + NADH(2-) + 3-oxotetradecanoyl-CoA <-> (S)-3-hydroxytetradecanoyl-CoA + NAD(+)  (intracellular)
   Genes: Desor_1504

13. (S)-3-Hydroxytetradecanoyl-CoA hydro-lyase, EC 4.2.1.17, 4.2.1.74
   H2O + trans-tetradec-2-enoyl-CoA <-> (S)-3-hydroxytetradecanoyl-CoA  (intracellular)
   Genes: Desor_2958

14. (S)-3-Hydroxyhexadecanoyl-CoA:NAD+ oxidoreductase, EC 1.1.1.211, 1.1.1.35
   H(+) + NADH(2-) + 3-oxopalmitoyl-CoA(4-) <-> NAD(+) + (S)-3-hydroxypalmitoyl-CoA  (intracellular)
   Genes: Desor_1504

15. (S)-3-Hydroxyhexadecanoyl-CoA hydro-lyase, EC 4.2.1.17, 4.2.1.74
   H2O + (E)-hexadec-2-enoyl-CoA <-> (S)-3-hydroxypalmitoyl-CoA  (intracellular)
   Genes: Desor_2958

16. Aldehyde:NAD+ oxidoreductase, EC 1.2.1.3, 1.2.1.5
   H2O + aldehyde + NAD(+) <-> 2 H(+) + NADH(2-) + fatty acid anion  (intracellular)
   Genes: MetaCyc_GHQZ_1129_MONOMER or MetaCyc_GHQZ_2965_MONOMER or MetaCyc_GHQZ_4302_MONOMER

17. butanoyl-CoA:acetyl-CoA C-butanoyltransferase, EC 2.3.1.155, 2.3.1.16, 2.3.1.9
   CoA + 3-oxohexanoyl-CoA <-> acetyl-CoA(4-) + butanoyl-CoA  (intracellular)
   Genes: Desor_0836 or Desor_0845 or Desor_0857 or Desor_1208 or Desor_2355 or Desor_2528 or Desor_2533 or Desor_2568 or Desor_2962 or Desor_2981 or Desor_3047 or Desor_3913 or Desor_4105

18. Acetyl-CoA:acetyl-CoA C-acetyltransferase, EC 2.3.1.16, 2.3.1.9
   CoA + acetoacetyl-CoA(4-) <-> 2 acetyl-CoA(4-)  (intracellular)
   Genes: Desor_0836 or Desor_0845 or Desor_0857 or Desor_1208 or Desor_2355 or Desor_2528 or Desor_2533 or Desor_2568 or Desor_2962 or Desor_2981 or Desor_3047 or Desor_3913 or Desor_4105

19. Palmitate:CoA ligase (AMP-forming), EC 6.2.1.12, 6.2.1.3
   diphosphate(3-) + AMP + palmitoyl-CoA <-> palmitate + CoA + ATP  (intracellular)
   Genes: Desor_0172 or Desor_0855 or Desor_0876 or Desor_0877 or Desor_1728 or MetaCyc_GHQZ_171_MONOMER or MetaCyc_GHQZ_852_MONOMER or MetaCyc_GHQZ_873_MONOMER or MetaCyc_GHQZ_874_MONOMER or MetaCyc_GHQZ_1200_MONOMER or MetaCyc_GHQZ_1475_MONOMER or MetaCyc_GHQZ_1724_MONOMER or MetaCyc_GHQZ_1872_MONOMER or MetaCyc_GHQZ_2958_MONOMER or MetaCyc_GHQZ_2999_MONOMER or MetaCyc_GHQZ_3179_MONOMER or MetaCyc_GHQZ_3951_MONOMER or MetaCyc_GHQZ_3952_MONOMER or MetaCyc_GHQZ_4190_MONOMER or MetaCyc_GHQZ_4191_MONOMER or MetaCyc_GHQZ_4344_MONOMER or MetaCyc_GHQZ_5128_MONOMER

Genes: Desor_1504, Desor_0835, Desor_0842, Desor_0843, Desor_0849, Desor_1181, Desor_1209, Desor_1756, Desor_2354, Desor_2540, Desor_2960, Desor_2978, Desor_3916, Desor_2958, Desor_0840, Desor_2979, Desor_3915, MetaCyc_GHQZ_753_MONOMER, MetaCyc_GHQZ_837_MONOMER, MetaCyc_GHQZ_844_MONOMER, MetaCyc_GHQZ_863_MONOMER, MetaCyc_GHQZ_1167_MONOMER, MetaCyc_GHQZ_1202_MONOMER, MetaCyc_GHQZ_1220_MONOMER, MetaCyc_GHQZ_1406_MONOMER, MetaCyc_GHQZ_1765_MONOMER, MetaCyc_GHQZ_2048_MONOMER, MetaCyc_GHQZ_2524_MONOMER, MetaCyc_GHQZ_2953_MONOMER, MetaCyc_GHQZ_2969_MONOMER, MetaCyc_GHQZ_2974_MONOMER, MetaCyc_GHQZ_2983_MONOMER, MetaCyc_GHQZ_2986_MONOMER, MetaCyc_GHQZ_3059_MONOMER, MetaCyc_GHQZ_3908_MONOMER, MetaCyc_GHQZ_4195_MONOMER, Desor_0836, Desor_0845, Desor_0857, Desor_1208, Desor_2355, Desor_2528, Desor_2533, Desor_2568, Desor_2962, Desor_2981, Desor_3047, Desor_3913, Desor_4105, Desor_1168, Desor_1291, Desor_3665, MetaCyc_GHQZ_1165_MONOMER, MetaCyc_GHQZ_1287_MONOMER, MetaCyc_GHQZ_1816_MONOMER, MetaCyc_GHQZ_2576_MONOMER, MetaCyc_GHQZ_2848_MONOMER, MetaCyc_GHQZ_2964_MONOMER, MetaCyc_GHQZ_3147_MONOMER, MetaCyc_GHQZ_3659_MONOMER, MetaCyc_GHQZ_4089_MONOMER, MetaCyc_GHQZ_4303_MONOMER, Desor_0172, Desor_0855, Desor_0876, Desor_0877, Desor_1728, MetaCyc_GHQZ_171_MONOMER, MetaCyc_GHQZ_852_MONOMER, MetaCyc_GHQZ_873_MONOMER, MetaCyc_GHQZ_874_MONOMER, MetaCyc_GHQZ_1200_MONOMER, MetaCyc_GHQZ_1475_MONOMER, MetaCyc_GHQZ_1724_MONOMER, MetaCyc_GHQZ_1872_MONOMER, MetaCyc_GHQZ_2958_MONOMER, MetaCyc_GHQZ_2999_MONOMER, MetaCyc_GHQZ_3179_MONOMER, MetaCyc_GHQZ_3951_MONOMER, MetaCyc_GHQZ_3952_MONOMER, MetaCyc_GHQZ_4190_MONOMER, MetaCyc_GHQZ_4191_MONOMER, MetaCyc_GHQZ_4344_MONOMER, MetaCyc_GHQZ_5128_MONOMER, MetaCyc_GHQZ_1129_MONOMER, MetaCyc_GHQZ_2965_MONOMER, MetaCyc_GHQZ_4302_MONOMER

Subsystem: Fatty acid degradation